Pathway: Flagellar assembly - Yersinia pseudotuberculosis IP 32953 (serotype I)
KEGG pathway yps02040
Organism: Yersinia pseudotuberculosis IP 32953 (serotype I) (Prokaryotes > Bacteria > Enterobacteria > Yersinia)
Derived from the reference map by orthology, which does not show that the pathway is active here.
Class: Cellular Processes > Cell motility

Genes:
fliE (YPTB1704): flagellar hook-basal body complex protein FliE [K02408]
fliE (YPTB3349): possible flagellar hook-basal body complex protein [K02408]
fliF (YPTB1703): flagellar M-ring protein [K02409]
fliF (YPTB3348): putative flagellar M-ring protein [K02409]
fliG (YPTB1702): flagellar motor switch protein FliG [K02410]
fliG (YPTB3347): puative flagellar motor switch protein [K02410]
fliH (YPTB1701): flagellar assembly protein FliH [K02411]
fliH (YPTB3346): Putative flagellar assembly/export protein [K02411]
fliI (YPTB1700): flagellum-specific ATP synthase [K02412; EC 7.4.2.8]
fliI (YPTB3345): Putative flagellum export-specific ATPase [K02412; EC 7.4.2.8]
fliJ (YPTB1699): flagellar protein FliJ [K02413]
fliK (YPTB1698): flagellar hook-length control protein FliK [K02414]
YPTB3322: Putative flagellar hook-length control protein [K02414]
fliL (YPTB1697): flagellar protein FliL [K02415]
YPTB3321: Possible flagellar biogenesis protein. [K02415]
fliM (YPTB1696): flagellar motor switch protein FliM [K02416]
fliM (YPTB3351): Putative flagellar motor switch protein. [K02416]
fliN (YPTB1695): flagellar motor switch protein FliN [K02417]
fliN (YPTB3352): Flagellar switch protein [K02417]
fliO (YPTB1694): possible flagellar protein FliO [K02418]
fliP (YPTB1693): flagellar biosynthetic protein FliP [K02419]
fliP (YPTB3353): Putative flagellar assembly/export protein, fliP [K02419]
fliQ (YPTB1692): flagellar biosynthetic protein FliQ [K02420]
fliQ (YPTB3354): Putative flagellar assembly/export protein, fliQ [K02420]
fliR (YPTB1691): flagellar biosynthetic protein FliR [K02421]
fliR (YPTB3355): Putative flagellar assembly/export protein, fliR [K02421]
flhE (YPTB1667): flagellar protein FlhE precursor [K03516]
flhA (YPTB1666): flagellar biosynthesis/export protein FlhA [K02400]
flhA (YPTB3357): Putative flagellar biosynthesis/export membrane protein flhA, fhiA. [K02400]
flhB (YPTB1665): flagellar biosynthetic/export protein FlhB [K02401]
flhB (YPTB3356): Putative flagellar assembly/export protein, flhB. [K02401]
flgA (YPTB1671): flagella basal body P-ring formation protein FlgA [K02386]
flgA (YPTB3341): Putative flagella basal body P-ring formation protein [K02386]
flgB (YPTB1672): flagellar basal-body rod protein FlgB [K02387]
flgB (YPTB3340): putative flagellar basal-body rod protein [K02387]
flgC (YPTB1673): flagellar basal-body rod protein FlgC [K02388]
flgC (YPTB3339): Putative flagellar basal-body rod protein. [K02388]
flgD (YPTB1674): basal-body rod modification protein FlgD [K02389]
flgD (YPTB3338): Possible FlgD-like basal-body rod modification protein. [K02389]
flgE (YPTB1675): flagellar hook protein FlgE [K02390]
flgE (YPTB3337): Putative FlgE-like flagellar hook protein. [K02390]
flgF (YPTB1676): flagellar basal-body rod protein FlgF [K02391]
flgF (YPTB3336): putative flagellar basal-body rod protein FlgF [K02391]
flgG (YPTB1677): flagellar basal-body rod protein FlgG (distal rod protein) [K02392]
flgG (YPTB3335): putative flagellar basal-body rod protein [K02392]
flgH (YPTB1678): flagellar L-ring protein precursor [K02393]
flgH (YPTB3334): putative flagellar L-ring protein [K02393]
flgI (YPTB1679): flagellar P-ring protein precursor [K02394]
flgI (YPTB3333): Putative flagellar P-ring protein [K02394]
flgJ (YPTB1680): flagellar protein FlgJ [K02395]
flgJ (YPTB3332): Putative flagellar protein [K02395]
flgK (YPTB1681): flagellar hook-associated protein 1 [K02396]
flgK (YPTB3331): putative flagellar hook-associated protein [K02396]
flgL (YPTB1682): flagellar hook-associated protein 3 [K02397]
flgL (YPTB3330): putative flagellar hook-associated protein [K02397]
fliC (YPTB1714): thermoregulated motility protein [K02406]
flaA (YPTB3326): Putative flagellin [K02406]
fliD (YPTB1713): flagellar hook-associated protein 2 [K02407]
fliD (YPTB3325): putative flagellar hook-associated protein [K02407]
fliS (YPTB1712): flagellar protein FliS [K02422]
fliS (YPTB3324): Putative flagellar protein [K02422]
fliT (YPTB1711): FliT [K02423]
motA (YPTB2407): chemotaxis MotA protein [K02556]
motA (YPTB3319): putative flagellar motor transmembrane channel protein [K02556]
motB (YPTB2406): chemotaxis MotB protein [K02557]
motB (YPTB3318): Putative chemotaxis membrane protein [K02557]
flgM (YPTB1670): negative regulator of flagellin synthesis [K02398]
YPTB3342: Putative flagellar regulatory protein. [K02398]
flgN (YPTB1669): flagella synthesis protein FlgN [K02399]
YPTB3343: Conserved hypothetical protein [K02399]
fliY (YPTB1718): putative cystine-binding periplasmic protein [K02424]
fliZ (YPTB1716): putative alternative sigma factor regulatory protein [K02425]
rpoD (YPTB3418): RNA polymerase sigma factor RpoD [K03086]
flhD (YPTB2409): regulator of flagellar biosynthesis, acts on class 2 operons [K02403]
rpoN (YPTB3526): RNA polymerase sigma-54 factor. [K03092]
fliA (YPTB1715): RNA polymerase sigma factor for flagellar operon [K02405]
fliA (YPTB3320): Putative RNA polymerase sigma factor for flagellar operon [K02405]
